# Sphingolipid metabolism - Klebsiella pneumoniae subsp. pneumoniae KPNIH27
KEGG pathway kpz00600
Organism: Klebsiella pneumoniae subsp. pneumoniae KPNIH27 (Prokaryotes > Bacteria > Enterobacteria > Klebsiella)
Genes are placed on KEGG's reference pathway by orthology. The organism may not use every step.
Only part of this genome's gene assignments is listed here.
Class: Metabolism > Lipid metabolism

[Reactions]
* Digalactosylceramide => Galactosylceramide. Digalactosylceramide + H2O <=> Galactosylceramide + D-Galactose (R04019, EC 3.2.1.22). Catalysed by alpha-galactosidase: KPNIH27_01810; alpha-galactosidase: KPNIH27_00310.
* Lactosylceramide => Glucosylceramide. Lactosylceramide + H2O <=> Glucosylceramide + D-Galactose (R03355, EC 3.2.1.23). Catalysed by beta-galactosidase: lacZ (KPNIH27_12300), lacZ (KPNIH27_28430).
* alpha-D-Galactosyl-(1->4)-beta-D-galactosyl-(1->4)-beta-D-glucosyl-(1<->1)-ceramide => Lactosylceramide. alpha-D-Galactosyl-(1->4)-beta-D-galactosyl-(1->4)-beta-D-glucosyl-(1<->1)-ceramide + H2O <=> D-Galactose + Lactosylceramide (R03618, EC 3.2.1.22). Catalysed by alpha-galactosidase: KPNIH27_01810; alpha-galactosidase: KPNIH27_00310.
